# Amino sugar and nucleotide sugar metabolism - Sphingobium sp. TA15
KEGG pathway spta00520
Organism: Sphingobium sp. TA15 (Prokaryotes > Bacteria > Alphaproteobacteria > Sphingobium)
Projected from a reference pathway through KEGG orthologs, so not all of it need apply to this organism.
Only part of this genome's gene assignments is listed here.
Class: Metabolism > Glycan biosynthesis and metabolism

[UDP-MurNAc biosynthesis, Fru-6P => UDP-MurNAc (module M00995, complete in this genome)]
1) D-Fructose 6-phosphate => D-Glucosamine 6-phosphate. L-Glutamine + D-Fructose 6-phosphate <=> L-Glutamate + D-Glucosamine 6-phosphate (R00768, EC 2.6.1.16). Catalysed by glutamine---fructose-6-phosphate transaminase (isomerizing): glmS (Sj15T_16980).
2) D-Glucosamine 6-phosphate <=> alpha-D-Glucosamine 1-phosphate. Reaction R02060.
3) alpha-D-Glucosamine 1-phosphate => N-Acetyl-alpha-D-glucosamine 1-phosphate. Acetyl-CoA + alpha-D-Glucosamine 1-phosphate <=> CoA + N-Acetyl-alpha-D-glucosamine 1-phosphate (R05332, EC 2.3.1.157). Catalysed by bifunctional UDP-N-acetylglucosamine pyrophosphorylase / glucosamine-1-phosphate N-acetyltransferase: glmU (Sj15T_17000).
4) N-Acetyl-alpha-D-glucosamine 1-phosphate => UDP-N-acetyl-alpha-D-glucosamine. UTP + N-Acetyl-alpha-D-glucosamine 1-phosphate <=> Diphosphate + UDP-N-acetyl-alpha-D-glucosamine (R00416, EC 2.7.7.23). Catalysed by bifunctional UDP-N-acetylglucosamine pyrophosphorylase / glucosamine-1-phosphate N-acetyltransferase: glmU.
5) UDP-N-acetyl-alpha-D-glucosamine => UDP-N-acetyl-3-(1-carboxyvinyl)-D-glucosamine. Phosphoenolpyruvate + UDP-N-acetyl-alpha-D-glucosamine <=> UDP-N-acetyl-3-(1-carboxyvinyl)-D-glucosamine + Orthophosphate (R00660, EC 2.5.1.7). Catalysed by UDP-N-acetylglucosamine 1-carboxyvinyltransferase: murA (Sj15T_34250).
6) UDP-N-acetyl-3-(1-carboxyvinyl)-D-glucosamine => UDP-N-acetylmuramate. Reaction R03191 or R03192.

[UDP-Glc biosynthesis, Glc => UDP-Glc (module M00549, complete in this genome)]
1) alpha-D-Glucose => alpha-D-Glucose 6-phosphate. ATP + alpha-D-Glucose <=> ADP + alpha-D-Glucose 6-phosphate (R01786, EC 2.7.1.2). Catalysed by glucokinase: glk (Sj15T_13750).
2) alpha-D-Glucose 6-phosphate <=> D-Glucose 1-phosphate. D-Glucose 1-phosphate <=> alpha-D-Glucose 6-phosphate (R00959, EC 5.4.2.2). Catalysed by phosphoglucomutase: Sj15T_09300.
3) D-Glucose 1-phosphate <=> UDP-glucose. Reaction R00289.

[UDP-Xyl/L-Ara biosynthesis, UDP-Glc => UDP-Xyl => UDP-L-Ala (module M00997, partly present)]
1) UDP-glucose => UDP-glucuronate. UDP-glucose + H2O + 2 NAD+ <=> UDP-glucuronate + 2 NADH + 2 H+ (R00286, EC 1.1.1.22). Catalysed by UDPglucose 6-dehydrogenase: ugdH_1 (Sj15T_12230), ugdH_2 (Sj15T_15000).
2) UDP-glucuronate => UDP-D-xylose. UDP-glucuronate <=> UDP-D-xylose + CO2 (R01384, EC 4.1.1.35). Catalysed by UDP-glucuronate decarboxylase: Sj15T_02890.
3) UDP-D-xylose <=> UDP-L-arabinose. Reaction R01473.

[Further reactions]
1,6-Anhydro-N-acetyl-beta-muramate => N-Acetylmuramic acid 6-phosphate. ATP + 1,6-Anhydro-N-acetyl-beta-muramate + H2O <=> ADP + N-Acetylmuramic acid 6-phosphate (R12755, EC 2.7.1.170). Catalysed by anhydro-N-acetylmuramic acid kinase: anmK (Sj15T_05800).
D-Mannose 6-phosphate <=> D-Mannose 1-phosphate (R01818, EC 5.4.2.8). Catalysed by phosphomannomutase: manB (Sj15T_22590), Sj15T_27390.
alpha-D-Glucose 6-phosphate <=> beta-D-Fructose 6-phosphate (R02740, EC 5.3.1.9). Catalysed by glucose-6-phosphate isomerase: pgi (Sj15T_08570).
alpha-D-Glucose 6-phosphate <=> D-Fructose 6-phosphate (R13199, EC 5.3.1.9). Catalysed by glucose-6-phosphate isomerase: pgi.
D-Glucose 1-phosphate <=> ADP-glucose. ATP + D-Glucose 1-phosphate <=> Diphosphate + ADP-glucose (R00948, EC 2.7.7.27). Catalysed by glucose-1-phosphate adenylyltransferase: glgC (Sj15T_14780).

[Modules complete in this genome]
UDP-Glc biosynthesis, Glc => UDP-Glc (M00549)
UDP-GlcNAc biosynthesis, prokaryotes, Fru-6P => UDP-GlcNAc (M00909)
UDP-MurNAc biosynthesis, Fru-6P => UDP-MurNAc (M00995)
UDP-GlcA/GalA biosynthesis, UDP-Glc => UDP-GlcA => UDP-GalA (M00999)
GDP-Man biosynthesis, Fru-6P => GDP-Man (M01000)
